One subsystem of AGORA2 Salmonella enterica subsp enterica serovar Enteritidis str PT23, a genome-scale metabolic model of Salmonella enterica subsp enterica serovar Enteritidis str PT23, version 2.01: 9 reactions and 16 genes.

reaction | equation | compartment | EC | gene rule | PMID
2-Dehydro-3-deoxy-L-arabinonate hydro-lyase | 2-Dehydro-3-deoxy-L-pentonate → 2,5-Dioxopentanoate + Water | cytosol | 4.2.1.43 | SEE23_RS33530 or WP_000048160.1 | -
L-ascorbate 6-phosphate lactonase | L-ascorbate-6-phosphate + Water → 3-keto-L-gulonate-6-phosphate + proton | cytosol | 3.1.1.- | SEE23_RS30365 | -
galactarate dehydratase | D-Galactarate → 5-Dehydro-4-deoxy-D-glucarate + Water | cytosol | 4.2.1.42 | (WP_000739136.1 or SEE23_RS27575) or (SEE23_RS32615 or WP_000822143.1 or SEE23_RS33630 or WP_000697848.1 or SEE23_RS33585) | -
5-Dehydro-4-deoxy-D-glucarate hydro-lyase (decarboxylating), irreversible | 5-Dehydro-4-deoxy-D-glucarate + proton → 2,5-Dioxopentanoate + Carbon dioxide + Water | cytosol | - | WP_000565913.1 | -
5-dehydro-4-deoxyglucarate aldolase | 5-Dehydro-4-deoxy-D-glucarate → 2-Hydroxy-3-oxopropanoate + Pyruvate | cytosol | 4.1.2.20 | SEE23_RS27570 | -
2-dehydro-3-deoxyglucarate aldolase (EC 4.1.2.20) | 2-Hydroxy-3-oxopropanoate + Pyruvate ⇌ 2-Dehydro-3-deoxy-D-glucarate | cytosol | 4.1.2.20 | SEE23_RS27570 | -
glucarate dehydratase | D-glucarate(2-) → 5-Dehydro-4-deoxy-D-glucarate + Water | cytosol | 4.2.1.40 | SEE23_RS38260 or WP_000107113.1 or WP_071527107.1 | -
D-glucarate hydro-lyase | D-glucarate(2-) → 2-Dehydro-3-deoxy-D-glucarate + Water | cytosol | 4.2.1.40 | WP_071527107.1 or WP_000107113.1 or SEE23_RS38260 | -
L-Gulono-1,4-lactone lactonohydrolase | L-gulono-1,4-lactone + Water ⇌ L-gulonate + proton | cytosol | - | WP_000560527.1 | -

Subsystem: Ascorbate and aldarate metabolism